Pathway: O-Antigen repeat unit biosynthesis - Citrobacter freundii complex sp. CFNIH3
KEGG pathway cfq00542
Organism: Citrobacter freundii complex sp. CFNIH3 (Prokaryotes > Bacteria > Enterobacteria > Citrobacter)
Derived from the reference map by orthology, which does not show that the pathway is active here.
Class: Metabolism > Glycan biosynthesis and metabolism

## Genes
C2U38_25650: UDP-N-acetylglucosamine--undecaprenyl-phosphate N-acetylglucosaminephosphotransferase [K02851; EC 2.7.8.33, 2.7.8.35]
